fatty acid elongation -- saturated in an organism or community that the file does not name
Subsystem of output_pathwaytools_sf301 (PaulineGHG/aucomana), a genome-scale metabolic model of an organism or community that the file does not name. It holds 4 reactions and 4 genes.

- a (3R)-3-hydroxyacyl-[acyl-carrier protein] -> H2O + a trans-2-enoyl-[acyl-carrier protein] in the cytosol. (3R)-hydroxymyristol acyl carrier protein dehydratase, encoded by SF0170.
- a trans-2-enoyl-[acyl-carrier protein] + NADH + H+ -> a 2,3,4-saturated fatty acyl-[acp] + NAD+ in the cytosol. enoyl-[acyl-carrier-protein] reductase (NADH), encoded by SF1293.
- a 2,3,4-saturated fatty acyl-[acp] + a malonyl-[acp] + H+ -> a 3-oxoacyl-[acp] + CO2 + a soluble [acyl-carrier protein] in the cytosol. 3-oxoacyl-[acyl-carrier-protein] synthase I, encoded by (SF1099) or (SF2399).
- NADPH + a trans-2-enoyl-[acyl-carrier protein] + H+ -> a 2,3,4-saturated fatty acyl-[acp] + NADP+ in the cytosol. 2,3,4-saturated fatty acyl-[acp] dehydrogenase, encoded by SF1293.